SRR9205822.asm1 (Gibbons-Lab/2021_microbiome_course_data): Folate biosynthesis
Organism: an organism or community that the file does not name
6 reactions and 4 genes.
The model file names no subsystems; reactions are grouped by the subsystem or pathway that their identifiers have in BiGG, VMH, KEGG or MetaCyc, so a group may be only a fragment of its pathway.

- 4-aminobenzoate-glutamate + H2O + H+ <-> 4-Aminobenzoate + D-Glutamate in the cytosol. DACL, no gene assigned.
- 2 Amino 4 hydroxy 6 hydroxymethyl 7 8 dihydropteridine + 4-Aminobenzoate -> Dihydropteroate + H2O in the cytosol. Dihydropteroate synthase, encoded by k141_21_192.
- Folate + H+ + NADH -> 7,8-Dihydrofolate + NAD+ in the cytosol. Dihydrofolate:NAD+ oxidoreductase (EC 1.5.1.3), encoded by k141_63_123.
- Dihydroneopterin -> 2 Amino 4 hydroxy 6 hydroxymethyl 7 8 dihydropteridine + Glycolaldehyde in the cytosol. Dihydroneopterin aldolase, encoded by k141_63_29 or k141_83_86.
- Folate + 2 H+ + 2 NADH -> 2 NAD+ + 5,6,7,8-Tetrahydrofolate in the cytosol. 5,6,7,8-Tetrahydrofolate:NAD+ oxidoreductase (EC 1.5.1.3), encoded by k141_63_123.
- Folate + 2 H+ + 2 NADPH -> 2 NADP+ + 5,6,7,8-Tetrahydrofolate in the cytosol. 5,6,7,8-Tetrahydrofolate:NADP+ oxidoreductase (EC 1.5.1.3), encoded by k141_63_123.

Genes: k141_63_123, k141_63_29, k141_83_86, k141_21_192